Citric acid cycle in Staphylococcus aureus M1533
Subsystem of AGORA2 Staphylococcus aureus M1533, a genome-scale metabolic model of Staphylococcus aureus M1533, version 2.01. It holds 21 reactions and 21 genes.

- Citrate <=> cis-Aconitate + H2O in the cytosol. aconitase (half-reaction A, Citrate hydro-lyase) (EC 4.2.1.3), encoded by UEI_RS08280 and unknown gene. MetaNetX MNXR443.
- cis-Aconitate + H2O <=> Isocitrate in the cytosol. aconitase (half-reaction B, Isocitrate hydro-lyase) (EC 4.2.1.3), encoded by unknown gene and UEI_RS08280. MetaNetX MNXR30609.
- Isocitrate + NAD+ => 2-Oxoglutarate + CO2 + NADH in the cytosol. isocitrate dehydrogenase NAD irreversible, no gene assigned.
- CO2 + Reduced ferredoxin + Succinyl-CoA <=> 2-Oxoglutarate + CoA + Oxidized ferredoxin + H+ in the cytosol. 2-oxoglutarate synthase (rev) (EC 1.2.7.3), encoded by UEI_RS07975 or UEI_RS07980. MetaNetX MNXR84838.
- 2-Oxoglutarate + H+ + Thiamine diphosphate => 3-Carboxy-1-hydroxypropyl-ThPP + CO2 in the cytosol. 2-oxoglutarate dehydrogenase (EC 1.2.4.2), encoded by 1158501.3.912_12.peg or 1158501.3.913_11.peg. MetaNetX MNXR70375.
- 3-Carboxy-1-hydroxypropyl-ThPP + lipoamide <=> S-Succinyldihydrolipoamide + Thiamine diphosphate in the cytosol. 3-Carboxy-1-hydroxypropyl-ThPP:lipoamide (EC 1.2.4.2), encoded by 1158501.3.912_12.peg or 1158501.3.913_11.peg. MetaNetX MNXR79613.
- Isocitrate + NADP+ => 2-Oxoglutarate + CO2 + NADPH in the cytosol. Isocitrate Dehydrogenase (NADP) (EC 1.1.1.42), encoded by 1158501.3.1192_7.peg.
- Citrate + CoA + H+ <=> Acetyl-CoA + H2O + Oxaloacetate in the cytosol. Oxaloacetate synthase, reversible (EC 2.3.3.1, 2.3.3.3, 4.1.3.7), encoded by 1158501.3.1193.peg. MetaNetX MNXR1298.
- L-malate + NAD+ <=> H+ + NADH + Oxaloacetate in the cytosol. Malate Dehydrogenase (EC 1.1.1.299, 1.1.1.37), encoded by 1158501.3.2410_38.peg. Rhea 21435; KEGG R00342; MetaNetX MNXR101439.
- ATP + Oxaloacetate => ADP + CO2 + Phosphoenolpyruvate in the cytosol. phosphoenolpyruvate carboxykinase (EC 4.1.1.49), encoded by 1158501.3.1283_20.peg.
- FADH2 + Ubiquinone-8 <=> FAD + Ubiquinol-8 in the cytosol. succinate dehyrdogenase (EC 1.3.99.1), encoded by (UEI_RS07270 and UEI_RS07265) or UEI_RS07260. MetaNetX MNXR84240.
- Fumarate + Ubiquinol-8 => Ubiquinone-8 + Succinate in the cytosol. fumarate reductase (EC 1.3.99.1), no gene assigned.
- FAD + Succinate <=> FADH2 + Fumarate in the cytosol. succinate dehydrogenase (EC 1.3.5.2), encoded by UEI_RS07270 and UEI_RS07265 and UEI_RS07260. MetaNetX MNXR82874.
- Fumarate + H2O <=> L-malate in the cytosol. Fumarase (EC 4.2.1.2), encoded by 1158501.3.1344_36.peg. Rhea 12463; KEGG R01082; MetaNetX MNXR99705.
- FAD + L-malate => FADH2 + Oxaloacetate in the cytosol. (S)-Malate:FAD oxidoreductase, irreversible, encoded by UEI_RS13315 or UEI_RS14505.
- L-malate + Ubiquinone-8 => Oxaloacetate + Ubiquinol-8 in the cytosol. Malate dehydrogenase (ubiquinone 8 as acceptor) (EC 1.1.5.4), encoded by 1158501.3.1838_40.peg. MetaNetX MNXR69427.
- L-malate + Menaquinone 8 => Menaquinol 8 + Oxaloacetate in the cytosol. Malate dehydrogenase (menaquinone 8 as acceptor) (EC 1.1.5.4), encoded by 1158501.3.1838_40.peg. MetaNetX MNXR26688.
- Ubiquinone-8 + Succinate => Fumarate + Ubiquinol-8 in the cytosol. succinate dehydrogenase (irreversible) (EC 1.3.5.2), encoded by 1158501.3.639_32.peg or 1158501.3.640_27.peg or 1158501.3.641_28.peg. MetaNetX MNXR69008.
- Menaquinone 8 + Succinate => Fumarate + Menaquinol 8 in the cytosol. succinate dehydrogenase (irreversible) (menaquinone8), encoded by 1158501.3.639_32.peg or 1158501.3.640_27.peg or 1158501.3.641_28.peg.
- ATP + CoA + Succinate <=> ADP + phosphate + Succinyl-CoA in the cytosol. succinyl-CoA synthetase (ADP-forming) (EC 6.2.1.5), encoded by 1158501.3.742_21.peg or 1158501.3.743_20.peg. MetaNetX MNXR4958.
- dihydrolipoamide + Succinyl-CoA => S-Succinyldihydrolipoamide + CoA in the cytosol. succinyl-CoA:enzyme N6-(dihydrolipoyl)lysine S-succinyltransferase, irreversible, encoded by 1158501.3.912_12.peg or 1158501.3.913_11.peg.

Genes: 1158501.3.912_12.peg, 1158501.3.913_11.peg, UEI_RS08280, 1158501.3.1344_36.peg, 1158501.3.1192_7.peg, UEI_RS13315, UEI_RS14505, 1158501.3.2410_38.peg, 1158501.3.1838_40.peg, 1158501.3.1193.peg, UEI_RS07975, UEI_RS07980, 1158501.3.1283_20.peg, UEI_RS07270, UEI_RS07265, UEI_RS07260, 1158501.3.639_32.peg, 1158501.3.640_27.peg, 1158501.3.641_28.peg, 1158501.3.742_21.peg, 1158501.3.743_20.peg